One subsystem of Generated from BioCyc Pathway/Genome Database (streppneumo/isp), a genome-scale metabolic model of an organism or community that the file does not name: 3 reactions.
The model file names no subsystems; reactions are grouped by the subsystem or pathway that their identifiers have in BiGG, VMH, KEGG or MetaCyc, so a group may be only a fragment of its pathway.

- an electron-transfer-related quinone: [CCO-CYTOSOL] + (R)-lactate: C3H5O3 [CCO-IN] => an electron-transfer-related quinol: [CCO-CYTOSOL] + pyruvate: C3H3O3 [CCO-IN]. D-lactate dehydrogenase, no gene assigned.
- methylglyoxal: C3H4O2 + glutathione: C10H16N3O6S => S-lactoyl-glutathione: C13H20N3O8S in the CCO-CYTOSOL. (R)-S-Lactoylglutathione methylglyoxal-lyase (isomerizing), no gene assigned.
- S-lactoyl-glutathione: C13H20N3O8S + H2O: H2O => H+: H + glutathione: C10H16N3O6S + (R)-lactate: C3H5O3 in the CCO-CYTOSOL. S-(2-Hydroxyacyl)glutathione hydrolase, no gene assigned.

Subsystem: superpathway of methylglyoxal degradation